EMBL GEMs Lactobacillus camelliae DSM 22697 JCM 13995: Starch and sucrose metabolism
Organism: Lactobacillus camelliae DSM 22697 JCM 13995
4 reactions and 5 genes.
The model file names no subsystems; reactions are grouped by the subsystem or pathway that their identifiers have in BiGG, VMH, KEGG or MetaCyc, so a group may be only a fragment of its pathway.

1. Beta-glucosidase, EC 3.2.1.74
   H2O + Cellobiose => 2 D-Glucose  (cytosol)
   Genes: WP_082397798.1 or WP_082397882.1

2. Beta-glucoside kinase
   ATP + H2O + Cellobiose => ADP + D-Glucose 6-phosphate + D-Glucose + H+  (cytosol)
   Genes: WP_054665514.1

3. Alpha glucosidase, EC 3.2.1.20
   H2O + Maltose => 2 D-Glucose  (cytosol)
   Genes: WP_054664977.1

4. Maltose phosphorylase, EC 2.4.1.8
   Maltose + Phosphate => D-Glucose + Beta D Glucose 1 phosphate  (cytosol)
   Genes: WP_054664250.1